Reactions with no subsystem in an organism or community that the file does not name (part 65 of 106)
Subsystem of modelKMX_Glucoseoxidase (edkerk/pcSecYeastSpecies), a genome-scale metabolic model of an organism or community that the file does not name. It holds 17130 reactions and 738 genes.

14546. Biding of KLMA_80045-SRPC-SRC to the translocator SEC61C alternative SRCPC and SRC dissociation
   2 H2O + 2 GTP + KLMA 80045 translocate 2 -> H+ + 2 phosphate + 2 GDP + KLMA 80045 translocate 3  (cytoplasm)

14547. KLMA_80049 signal peptide recognition
   KLMA 80049 peptide -> KLMA 80049 translocate 1  (cytoplasm)

14548. KLMA_80049 signal peptide recognition
   KLMA 80049 translocate 1 -> KLMA 80049 translocate 2  (cytoplasm)

14549. Biding of KLMA_80049-SRPC-SRC to the translocator SEC61C SRCPC and SRC dissociation
   2 H2O + 2 GTP + KLMA 80049 translocate 2 -> H+ + 2 phosphate + 2 GDP + KLMA 80049 translocate 3  (cytoplasm)

14550. Biding of KLMA_80049-SRPC-SRC to the translocator SEC61C alternative SRCPC and SRC dissociation
   2 H2O + 2 GTP + KLMA 80049 translocate 2 -> H+ + 2 phosphate + 2 GDP + KLMA 80049 translocate 3  (cytoplasm)

14551. KLMA_80050 folding into c
   KLMA 80050 peptide -> KLMA 80050 folding  (cytoplasm)

14552. KLMA_80050 Misfolding
   KLMA 80050 folding -> KLMA 80050 misfolding  (cytoplasm)

14553. KLMA_80050 Misfolding
   KLMA 80050 misfolding -> KLMA 80050 subunit  (cytoplasm)

14554. r_KLMA_80050_subunit_degradation
   431 ATP + 431 H2O + KLMA 80050 subunit -> 431 H+ + 431 ADP + 431 phosphate + 24 L-glycine + 27 L-serine + 27 L-glutamate + 9 L-glutamine + 21 L-aspartate + 12 L-alanine + 18 L-asparagine + 12 L-arginine + 15 L-threonine + 9 L-cysteine + 6 L-tryptophan + 7 L-methionine + 24 L-leucine + 30 L-valine + 27 L-isoleucine + 17 L-lysine + 15 L-proline + 8 L-histidine + 12 L-phenylalanine + 13 L-tyrosine  (cytoplasm)

14555. KLMA_80051 folding into c
   KLMA 80051 peptide -> KLMA 80051 folding  (cytoplasm)

14556. KLMA_80051 Misfolding
   KLMA 80051 folding -> KLMA 80051 misfolding  (cytoplasm)

14557. KLMA_80051 Misfolding
   KLMA 80051 misfolding -> KLMA 80051 subunit  (cytoplasm)

14558. r_KLMA_80051_subunit_degradation
   796 ATP + 796 H2O + KLMA 80051 subunit -> 796 H+ + 796 ADP + 796 phosphate + 39 L-glycine + 34 L-serine + 44 L-glutamate + 27 L-glutamine + 35 L-aspartate + 49 L-alanine + 22 L-asparagine + 25 L-arginine + 43 L-threonine + 5 L-cysteine + 7 L-tryptophan + 16 L-methionine + 44 L-leucine + 43 L-valine + 36 L-isoleucine + 41 L-lysine + 31 L-proline + 13 L-histidine + 36 L-phenylalanine + 24 L-tyrosine  (cytoplasm)

14559. KLMA_80054_Post_translation_PSTA_sec_RAC_complex
   KLMA 80054 peptide -> KLMA 80054 translocate 1  (cytoplasm)

14560. KLMA_80054_Post_translation_PSTA_sec_Ssa1_Ydj1_Snl1_complex
   ATP + H2O + KLMA 80054 translocate 1 -> H+ + ADP + phosphate + KLMA 80054 translocate 2  (cytoplasm)

14561. KLMA_80054_Post_translation_PSTA_sec_SEC61SEC63C_complex
   KLMA 80054 translocate 2 -> KLMA 80054 translocate 3  (cytoplasm)

14562. KLMA_80059 folding into c
   KLMA 80059 peptide -> KLMA 80059 folding  (cytoplasm)

14563. KLMA_80059 Misfolding
   KLMA 80059 folding -> KLMA 80059 misfolding  (cytoplasm)

14564. KLMA_80059 Misfolding
   KLMA 80059 misfolding -> KLMA 80059 subunit  (cytoplasm)

14565. r_KLMA_80059_subunit_degradation
   430 ATP + 430 H2O + KLMA 80059 subunit -> 430 H+ + 430 ADP + 430 phosphate + 27 L-glycine + 23 L-serine + 16 L-glutamate + 7 L-glutamine + 22 L-aspartate + 34 L-alanine + 12 L-asparagine + 11 L-arginine + 23 L-threonine + 2 L-cysteine + 3 L-tryptophan + 7 L-methionine + 21 L-leucine + 35 L-valine + 25 L-isoleucine + 25 L-lysine + 12 L-proline + 6 L-histidine + 13 L-phenylalanine + 8 L-tyrosine  (cytoplasm)

14566. KLMA_80061 folding into c
   KLMA 80061 peptide -> KLMA 80061 folding  (cytoplasm)

14567. KLMA_80061 Misfolding
   KLMA 80061 folding -> KLMA 80061 misfolding  (cytoplasm)

14568. KLMA_80061 Misfolding
   KLMA 80061 misfolding -> KLMA 80061 subunit  (cytoplasm)

14569. r_KLMA_80061_subunit_degradation
   652 ATP + 652 H2O + KLMA 80061 subunit -> 652 H+ + 652 ADP + 652 phosphate + 36 L-glycine + 28 L-serine + 36 L-glutamate + 25 L-glutamine + 34 L-aspartate + 32 L-alanine + 17 L-asparagine + 33 L-arginine + 22 L-threonine + 2 L-cysteine + 6 L-tryptophan + 8 L-methionine + 54 L-leucine + 43 L-valine + 22 L-isoleucine + 22 L-lysine + 32 L-proline + 13 L-histidine + 21 L-phenylalanine + 17 L-tyrosine  (cytoplasm)

14570. KLMA_80062 signal peptide recognition
   KLMA 80062 peptide -> KLMA 80062 translocate 1  (cytoplasm)

14571. KLMA_80062 signal peptide recognition
   KLMA 80062 translocate 1 -> KLMA 80062 translocate 2  (cytoplasm)

14572. Biding of KLMA_80062-SRPC-SRC to the translocator SEC61C SRCPC and SRC dissociation
   2 H2O + 2 GTP + KLMA 80062 translocate 2 -> H+ + 2 phosphate + 2 GDP + KLMA 80062 translocate 3  (cytoplasm)

14573. Biding of KLMA_80062-SRPC-SRC to the translocator SEC61C alternative SRCPC and SRC dissociation
   2 H2O + 2 GTP + KLMA 80062 translocate 2 -> H+ + 2 phosphate + 2 GDP + KLMA 80062 translocate 3  (cytoplasm)

14574. KLMA_80063 signal peptide recognition
   KLMA 80063 peptide -> KLMA 80063 translocate 1  (cytoplasm)

14575. KLMA_80063 signal peptide recognition
   KLMA 80063 translocate 1 -> KLMA 80063 translocate 2  (cytoplasm)

14576. Biding of KLMA_80063-SRPC-SRC to the translocator SEC61C SRCPC and SRC dissociation
   2 H2O + 2 GTP + KLMA 80063 translocate 2 -> H+ + 2 phosphate + 2 GDP + KLMA 80063 translocate 3  (cytoplasm)

14577. Biding of KLMA_80063-SRPC-SRC to the translocator SEC61C alternative SRCPC and SRC dissociation
   2 H2O + 2 GTP + KLMA 80063 translocate 2 -> H+ + 2 phosphate + 2 GDP + KLMA 80063 translocate 3  (cytoplasm)

14578. KLMA_80064 signal peptide recognition
   KLMA 80064 peptide -> KLMA 80064 translocate 1  (cytoplasm)

14579. KLMA_80064 signal peptide recognition
   KLMA 80064 translocate 1 -> KLMA 80064 translocate 2  (cytoplasm)

14580. Biding of KLMA_80064-SRPC-SRC to the translocator SEC61C SRCPC and SRC dissociation
   2 H2O + 2 GTP + KLMA 80064 translocate 2 -> H+ + 2 phosphate + 2 GDP + KLMA 80064 translocate 3  (cytoplasm)

14581. Biding of KLMA_80064-SRPC-SRC to the translocator SEC61C alternative SRCPC and SRC dissociation
   2 H2O + 2 GTP + KLMA 80064 translocate 2 -> H+ + 2 phosphate + 2 GDP + KLMA 80064 translocate 3  (cytoplasm)

14582. KLMA_80066 folding into c
   KLMA 80066 peptide -> KLMA 80066 folding  (cytoplasm)

14583. KLMA_80066 Misfolding
   KLMA 80066 folding -> KLMA 80066 misfolding  (cytoplasm)

14584. KLMA_80066 Misfolding
   KLMA 80066 misfolding -> KLMA 80066 subunit  (cytoplasm)

14585. r_KLMA_80066_subunit_degradation
   782 ATP + 782 H2O + KLMA 80066 subunit -> 782 H+ + 782 ADP + 782 phosphate + 36 L-glycine + 49 L-serine + 35 L-glutamate + 30 L-glutamine + 41 L-aspartate + 46 L-alanine + 28 L-asparagine + 25 L-arginine + 36 L-threonine + 17 L-cysteine + 11 L-tryptophan + 9 L-methionine + 57 L-leucine + 40 L-valine + 25 L-isoleucine + 30 L-lysine + 32 L-proline + 13 L-histidine + 22 L-phenylalanine + 21 L-tyrosine  (cytoplasm)

14586. KLMA_80068_Post_translation_PSTA_sec_RAC_complex
   KLMA 80068 peptide -> KLMA 80068 translocate 1  (cytoplasm)

14587. KLMA_80068_Post_translation_PSTA_sec_Ssa1_Ydj1_Snl1_complex
   ATP + H2O + KLMA 80068 translocate 1 -> H+ + ADP + phosphate + KLMA 80068 translocate 2  (cytoplasm)

14588. KLMA_80068_Post_translation_PSTA_sec_SEC61SEC63C_complex
   KLMA 80068 translocate 2 -> KLMA 80068 translocate 3  (cytoplasm)

14589. KLMA_80071 signal peptide recognition
   KLMA 80071 peptide -> KLMA 80071 translocate 1  (cytoplasm)

14590. KLMA_80071 signal peptide recognition
   KLMA 80071 translocate 1 -> KLMA 80071 translocate 2  (cytoplasm)

14591. Biding of KLMA_80071-SRPC-SRC to the translocator SEC61C SRCPC and SRC dissociation
   2 H2O + 2 GTP + KLMA 80071 translocate 2 -> H+ + 2 phosphate + 2 GDP + KLMA 80071 translocate 3  (cytoplasm)

14592. Biding of KLMA_80071-SRPC-SRC to the translocator SEC61C alternative SRCPC and SRC dissociation
   2 H2O + 2 GTP + KLMA 80071 translocate 2 -> H+ + 2 phosphate + 2 GDP + KLMA 80071 translocate 3  (cytoplasm)

14593. KLMA_80074 signal peptide recognition
   KLMA 80074 peptide -> KLMA 80074 translocate 1  (cytoplasm)

14594. KLMA_80074 signal peptide recognition
   KLMA 80074 translocate 1 -> KLMA 80074 translocate 2  (cytoplasm)

14595. Biding of KLMA_80074-SRPC-SRC to the translocator SEC61C SRCPC and SRC dissociation
   2 H2O + 2 GTP + KLMA 80074 translocate 2 -> H+ + 2 phosphate + 2 GDP + KLMA 80074 translocate 3  (cytoplasm)

14596. Biding of KLMA_80074-SRPC-SRC to the translocator SEC61C alternative SRCPC and SRC dissociation
   2 H2O + 2 GTP + KLMA 80074 translocate 2 -> H+ + 2 phosphate + 2 GDP + KLMA 80074 translocate 3  (cytoplasm)

14597. KLMA_80099 folding into c
   KLMA 80099 peptide -> KLMA 80099 folding  (cytoplasm)

14598. KLMA_80099 Misfolding
   KLMA 80099 folding -> KLMA 80099 misfolding  (cytoplasm)

14599. KLMA_80099 Misfolding
   KLMA 80099 misfolding -> KLMA 80099 subunit  (cytoplasm)

14600. r_KLMA_80099_subunit_degradation
   488 ATP + 488 H2O + KLMA 80099 subunit -> 488 H+ + 488 ADP + 488 phosphate + 36 L-glycine + 35 L-serine + 25 L-glutamate + 14 L-glutamine + 20 L-aspartate + 29 L-alanine + 12 L-asparagine + 21 L-arginine + 22 L-threonine + 5 L-cysteine + 10 L-methionine + 18 L-leucine + 26 L-valine + 26 L-isoleucine + 24 L-lysine + 22 L-proline + 7 L-histidine + 17 L-phenylalanine + 8 L-tyrosine  (cytoplasm)

14601. KLMA_80101_Post_translation_PSTA_sec_RAC_complex
   KLMA 80101 peptide -> KLMA 80101 translocate 1  (cytoplasm)

14602. KLMA_80101_Post_translation_PSTA_sec_Ssa1_Ydj1_Snl1_complex
   ATP + H2O + KLMA 80101 translocate 1 -> H+ + ADP + phosphate + KLMA 80101 translocate 2  (cytoplasm)

14603. KLMA_80101_Post_translation_PSTA_sec_SEC61SEC63C_complex
   KLMA 80101 translocate 2 -> KLMA 80101 translocate 3  (cytoplasm)

14604. KLMA_80106 signal peptide recognition
   KLMA 80106 peptide -> KLMA 80106 translocate 1  (cytoplasm)

14605. KLMA_80106 signal peptide recognition
   KLMA 80106 translocate 1 -> KLMA 80106 translocate 2  (cytoplasm)

14606. Biding of KLMA_80106-SRPC-SRC to the translocator SEC61C SRCPC and SRC dissociation
   2 H2O + 2 GTP + KLMA 80106 translocate 2 -> H+ + 2 phosphate + 2 GDP + KLMA 80106 translocate 3  (cytoplasm)

14607. Biding of KLMA_80106-SRPC-SRC to the translocator SEC61C alternative SRCPC and SRC dissociation
   2 H2O + 2 GTP + KLMA 80106 translocate 2 -> H+ + 2 phosphate + 2 GDP + KLMA 80106 translocate 3  (cytoplasm)

14608. KLMA_80113 folding into c
   KLMA 80113 peptide -> KLMA 80113 folding  (cytoplasm)

14609. KLMA_80113 Misfolding
   KLMA 80113 folding -> KLMA 80113 misfolding  (cytoplasm)

14610. KLMA_80113 Misfolding
   KLMA 80113 misfolding -> KLMA 80113 subunit  (cytoplasm)

14611. r_KLMA_80113_subunit_degradation
   721 ATP + 721 H2O + KLMA 80113 subunit -> 721 H+ + 721 ADP + 721 phosphate + 48 L-glycine + 25 L-serine + 42 L-glutamate + 15 L-glutamine + 39 L-aspartate + 32 L-alanine + 22 L-asparagine + 19 L-arginine + 36 L-threonine + 3 L-cysteine + 12 L-tryptophan + 15 L-methionine + 49 L-leucine + 19 L-valine + 34 L-isoleucine + 41 L-lysine + 35 L-proline + 13 L-histidine + 29 L-phenylalanine + 28 L-tyrosine  (cytoplasm)

14612. KLMA_80122 signal peptide recognition
   KLMA 80122 peptide -> KLMA 80122 translocate 1  (cytoplasm)

14613. KLMA_80122 signal peptide recognition
   KLMA 80122 translocate 1 -> KLMA 80122 translocate 2  (cytoplasm)

14614. Biding of KLMA_80122-SRPC-SRC to the translocator SEC61C SRCPC and SRC dissociation
   2 H2O + 2 GTP + KLMA 80122 translocate 2 -> H+ + 2 phosphate + 2 GDP + KLMA 80122 translocate 3  (cytoplasm)

14615. Biding of KLMA_80122-SRPC-SRC to the translocator SEC61C alternative SRCPC and SRC dissociation
   2 H2O + 2 GTP + KLMA 80122 translocate 2 -> H+ + 2 phosphate + 2 GDP + KLMA 80122 translocate 3  (cytoplasm)

14616. KLMA_80123 signal peptide recognition
   KLMA 80123 peptide -> KLMA 80123 translocate 1  (cytoplasm)

14617. KLMA_80123 signal peptide recognition
   KLMA 80123 translocate 1 -> KLMA 80123 translocate 2  (cytoplasm)

14618. Biding of KLMA_80123-SRPC-SRC to the translocator SEC61C SRCPC and SRC dissociation
   2 H2O + 2 GTP + KLMA 80123 translocate 2 -> H+ + 2 phosphate + 2 GDP + KLMA 80123 translocate 3  (cytoplasm)

14619. Biding of KLMA_80123-SRPC-SRC to the translocator SEC61C alternative SRCPC and SRC dissociation
   2 H2O + 2 GTP + KLMA 80123 translocate 2 -> H+ + 2 phosphate + 2 GDP + KLMA 80123 translocate 3  (cytoplasm)

14620. KLMA_80142 folding into c
   KLMA 80142 peptide -> KLMA 80142 folding  (cytoplasm)

14621. KLMA_80142 Misfolding
   KLMA 80142 folding -> KLMA 80142 misfolding  (cytoplasm)

14622. KLMA_80142 Misfolding
   KLMA 80142 misfolding -> KLMA 80142 subunit  (cytoplasm)

14623. r_KLMA_80142_subunit_degradation
   282 ATP + 282 H2O + KLMA 80142 subunit -> 282 H+ + 282 ADP + 282 phosphate + 10 L-glycine + 15 L-serine + 13 L-glutamate + 11 L-glutamine + 14 L-aspartate + 10 L-alanine + 18 L-asparagine + 4 L-arginine + 10 L-threonine + 7 L-cysteine + L-tryptophan + 5 L-methionine + 26 L-leucine + 16 L-valine + 11 L-isoleucine + 17 L-lysine + 8 L-proline + 8 L-histidine + 8 L-phenylalanine + 6 L-tyrosine  (cytoplasm)

14624. KLMA_80149 folding into c
   KLMA 80149 peptide -> KLMA 80149 folding  (cytoplasm)

14625. KLMA_80149 Misfolding
   KLMA 80149 folding -> KLMA 80149 misfolding  (cytoplasm)

14626. KLMA_80149 Misfolding
   KLMA 80149 misfolding -> KLMA 80149 subunit  (cytoplasm)

14627. r_KLMA_80149_subunit_degradation
   851 ATP + 851 H2O + KLMA 80149 subunit -> 851 H+ + 851 ADP + 851 phosphate + 28 L-glycine + 55 L-serine + 41 L-glutamate + 23 L-glutamine + 44 L-aspartate + 47 L-alanine + 28 L-asparagine + 25 L-arginine + 42 L-threonine + 8 L-cysteine + 14 L-tryptophan + 8 L-methionine + 58 L-leucine + 42 L-valine + 36 L-isoleucine + 41 L-lysine + 35 L-proline + 15 L-histidine + 44 L-phenylalanine + 22 L-tyrosine  (cytoplasm)

14628. KLMA_80151 signal peptide recognition
   KLMA 80151 peptide -> KLMA 80151 translocate 1  (cytoplasm)

14629. KLMA_80151 signal peptide recognition
   KLMA 80151 translocate 1 -> KLMA 80151 translocate 2  (cytoplasm)

14630. Biding of KLMA_80151-SRPC-SRC to the translocator SEC61C SRCPC and SRC dissociation
   2 H2O + 2 GTP + KLMA 80151 translocate 2 -> H+ + 2 phosphate + 2 GDP + KLMA 80151 translocate 3  (cytoplasm)

14631. Biding of KLMA_80151-SRPC-SRC to the translocator SEC61C alternative SRCPC and SRC dissociation
   2 H2O + 2 GTP + KLMA 80151 translocate 2 -> H+ + 2 phosphate + 2 GDP + KLMA 80151 translocate 3  (cytoplasm)

14632. KLMA_80153 folding into c
   KLMA 80153 peptide -> KLMA 80153 folding  (cytoplasm)

14633. KLMA_80153 Misfolding
   KLMA 80153 folding -> KLMA 80153 misfolding  (cytoplasm)

14634. KLMA_80153 Misfolding
   KLMA 80153 misfolding -> KLMA 80153 subunit  (cytoplasm)

14635. r_KLMA_80153_subunit_degradation
   721 ATP + 721 H2O + KLMA 80153 subunit -> 721 H+ + 721 ADP + 721 phosphate + 48 L-glycine + 25 L-serine + 42 L-glutamate + 15 L-glutamine + 39 L-aspartate + 32 L-alanine + 22 L-asparagine + 19 L-arginine + 36 L-threonine + 3 L-cysteine + 12 L-tryptophan + 15 L-methionine + 49 L-leucine + 19 L-valine + 34 L-isoleucine + 41 L-lysine + 35 L-proline + 13 L-histidine + 29 L-phenylalanine + 28 L-tyrosine  (cytoplasm)

14636. KLMA_80165 folding into c
   KLMA 80165 peptide -> KLMA 80165 folding  (cytoplasm)

14637. KLMA_80165 Misfolding
   KLMA 80165 folding -> KLMA 80165 misfolding  (cytoplasm)

14638. KLMA_80165 Misfolding
   KLMA 80165 misfolding -> KLMA 80165 subunit  (cytoplasm)

14639. r_KLMA_80165_subunit_degradation
   505 ATP + 505 H2O + KLMA 80165 subunit -> 505 H+ + 505 ADP + 505 phosphate + 21 L-glycine + 23 L-serine + 30 L-glutamate + 12 L-glutamine + 25 L-aspartate + 22 L-alanine + 23 L-asparagine + 19 L-arginine + 25 L-threonine + 6 L-cysteine + L-tryptophan + 6 L-methionine + 46 L-leucine + 23 L-valine + 31 L-isoleucine + 27 L-lysine + 19 L-proline + 4 L-histidine + 11 L-phenylalanine + 16 L-tyrosine  (cytoplasm)

14640. KLMA_80174_Post_translation_PSTA_sec_RAC_complex
   KLMA 80174 peptide -> KLMA 80174 translocate 1  (cytoplasm)

14641. KLMA_80174_Post_translation_PSTA_sec_Ssa1_Ydj1_Snl1_complex
   ATP + H2O + KLMA 80174 translocate 1 -> H+ + ADP + phosphate + KLMA 80174 translocate 2  (cytoplasm)

14642. KLMA_80174_Post_translation_PSTA_sec_SEC61SEC63C_complex
   KLMA 80174 translocate 2 -> KLMA 80174 translocate 3  (cytoplasm)

14643. KLMA_80178 folding into c
   KLMA 80178 peptide -> KLMA 80178 folding  (cytoplasm)

14644. KLMA_80178 Misfolding
   KLMA 80178 folding -> KLMA 80178 misfolding  (cytoplasm)

14645. KLMA_80178 Misfolding
   KLMA 80178 misfolding -> KLMA 80178 subunit  (cytoplasm)

14646. r_KLMA_80178_subunit_degradation
   721 ATP + 721 H2O + KLMA 80178 subunit -> 721 H+ + 721 ADP + 721 phosphate + 48 L-glycine + 25 L-serine + 42 L-glutamate + 15 L-glutamine + 39 L-aspartate + 32 L-alanine + 22 L-asparagine + 19 L-arginine + 36 L-threonine + 3 L-cysteine + 12 L-tryptophan + 15 L-methionine + 49 L-leucine + 19 L-valine + 34 L-isoleucine + 41 L-lysine + 35 L-proline + 13 L-histidine + 29 L-phenylalanine + 28 L-tyrosine  (cytoplasm)

14647. KLMA_80179_Post_translation_PSTA_sec_RAC_complex
   KLMA 80179 peptide -> KLMA 80179 translocate 1  (cytoplasm)

14648. KLMA_80179_Post_translation_PSTA_sec_Ssa1_Ydj1_Snl1_complex
   ATP + H2O + KLMA 80179 translocate 1 -> H+ + ADP + phosphate + KLMA 80179 translocate 2  (cytoplasm)

14649. KLMA_80179_Post_translation_PSTA_sec_SEC61SEC63C_complex
   KLMA 80179 translocate 2 -> KLMA 80179 translocate 3  (cytoplasm)

14650. KLMA_80180 folding into c
   KLMA 80180 peptide -> KLMA 80180 folding  (cytoplasm)

14651. KLMA_80180 Misfolding
   KLMA 80180 folding -> KLMA 80180 misfolding  (cytoplasm)

14652. KLMA_80180 Misfolding
   KLMA 80180 misfolding -> KLMA 80180 subunit  (cytoplasm)

14653. r_KLMA_80180_subunit_degradation
   721 ATP + 721 H2O + KLMA 80180 subunit -> 721 H+ + 721 ADP + 721 phosphate + 48 L-glycine + 25 L-serine + 42 L-glutamate + 15 L-glutamine + 39 L-aspartate + 32 L-alanine + 22 L-asparagine + 19 L-arginine + 36 L-threonine + 3 L-cysteine + 12 L-tryptophan + 15 L-methionine + 49 L-leucine + 19 L-valine + 34 L-isoleucine + 41 L-lysine + 35 L-proline + 13 L-histidine + 29 L-phenylalanine + 28 L-tyrosine  (cytoplasm)

14654. KLMA_80185 signal peptide recognition
   KLMA 80185 peptide -> KLMA 80185 translocate 1  (cytoplasm)

14655. KLMA_80185 signal peptide recognition
   KLMA 80185 translocate 1 -> KLMA 80185 translocate 2  (cytoplasm)

14656. Biding of KLMA_80185-SRPC-SRC to the translocator SEC61C SRCPC and SRC dissociation
   2 H2O + 2 GTP + KLMA 80185 translocate 2 -> H+ + 2 phosphate + 2 GDP + KLMA 80185 translocate 3  (cytoplasm)

14657. Biding of KLMA_80185-SRPC-SRC to the translocator SEC61C alternative SRCPC and SRC dissociation
   2 H2O + 2 GTP + KLMA 80185 translocate 2 -> H+ + 2 phosphate + 2 GDP + KLMA 80185 translocate 3  (cytoplasm)

14658. KLMA_80197 signal peptide recognition
   KLMA 80197 peptide -> KLMA 80197 translocate 1  (cytoplasm)

14659. KLMA_80197 signal peptide recognition
   KLMA 80197 translocate 1 -> KLMA 80197 translocate 2  (cytoplasm)

14660. Biding of KLMA_80197-SRPC-SRC to the translocator SEC61C SRCPC and SRC dissociation
   2 H2O + 2 GTP + KLMA 80197 translocate 2 -> H+ + 2 phosphate + 2 GDP + KLMA 80197 translocate 3  (cytoplasm)

14661. Biding of KLMA_80197-SRPC-SRC to the translocator SEC61C alternative SRCPC and SRC dissociation
   2 H2O + 2 GTP + KLMA 80197 translocate 2 -> H+ + 2 phosphate + 2 GDP + KLMA 80197 translocate 3  (cytoplasm)

14662. KLMA_80200 folding into c
   KLMA 80200 peptide -> KLMA 80200 folding  (cytoplasm)

14663. KLMA_80200 Misfolding
   KLMA 80200 folding -> KLMA 80200 misfolding  (cytoplasm)

14664. KLMA_80200 Misfolding
   KLMA 80200 misfolding -> KLMA 80200 subunit  (cytoplasm)

14665. r_KLMA_80200_subunit_degradation
   721 ATP + 721 H2O + KLMA 80200 subunit -> 721 H+ + 721 ADP + 721 phosphate + 48 L-glycine + 25 L-serine + 42 L-glutamate + 15 L-glutamine + 39 L-aspartate + 32 L-alanine + 22 L-asparagine + 19 L-arginine + 36 L-threonine + 3 L-cysteine + 12 L-tryptophan + 15 L-methionine + 49 L-leucine + 19 L-valine + 34 L-isoleucine + 41 L-lysine + 35 L-proline + 13 L-histidine + 29 L-phenylalanine + 28 L-tyrosine  (cytoplasm)

14666. KLMA_80204 signal peptide recognition
   KLMA 80204 peptide -> KLMA 80204 translocate 1  (cytoplasm)

14667. KLMA_80204 signal peptide recognition
   KLMA 80204 translocate 1 -> KLMA 80204 translocate 2  (cytoplasm)

14668. Biding of KLMA_80204-SRPC-SRC to the translocator SEC61C SRCPC and SRC dissociation
   2 H2O + 2 GTP + KLMA 80204 translocate 2 -> H+ + 2 phosphate + 2 GDP + KLMA 80204 translocate 3  (cytoplasm)

14669. Biding of KLMA_80204-SRPC-SRC to the translocator SEC61C alternative SRCPC and SRC dissociation
   2 H2O + 2 GTP + KLMA 80204 translocate 2 -> H+ + 2 phosphate + 2 GDP + KLMA 80204 translocate 3  (cytoplasm)

14670. KLMA_80208_Post_translation_PSTA_sec_RAC_complex
   KLMA 80208 peptide -> KLMA 80208 translocate 1  (cytoplasm)

14671. KLMA_80208_Post_translation_PSTA_sec_Ssa1_Ydj1_Snl1_complex
   ATP + H2O + KLMA 80208 translocate 1 -> H+ + ADP + phosphate + KLMA 80208 translocate 2  (cytoplasm)

14672. KLMA_80208_Post_translation_PSTA_sec_SEC61SEC63C_complex
   KLMA 80208 translocate 2 -> KLMA 80208 translocate 3  (cytoplasm)

14673. KLMA_80225 signal peptide recognition
   KLMA 80225 peptide -> KLMA 80225 translocate 1  (cytoplasm)

14674. KLMA_80225 signal peptide recognition
   KLMA 80225 translocate 1 -> KLMA 80225 translocate 2  (cytoplasm)

14675. Biding of KLMA_80225-SRPC-SRC to the translocator SEC61C SRCPC and SRC dissociation
   2 H2O + 2 GTP + KLMA 80225 translocate 2 -> H+ + 2 phosphate + 2 GDP + KLMA 80225 translocate 3  (cytoplasm)

14676. Biding of KLMA_80225-SRPC-SRC to the translocator SEC61C alternative SRCPC and SRC dissociation
   2 H2O + 2 GTP + KLMA 80225 translocate 2 -> H+ + 2 phosphate + 2 GDP + KLMA 80225 translocate 3  (cytoplasm)

14677. KLMA_80229 signal peptide recognition
   KLMA 80229 peptide -> KLMA 80229 translocate 1  (cytoplasm)

14678. KLMA_80229 signal peptide recognition
   KLMA 80229 translocate 1 -> KLMA 80229 translocate 2  (cytoplasm)

14679. Biding of KLMA_80229-SRPC-SRC to the translocator SEC61C SRCPC and SRC dissociation
   2 H2O + 2 GTP + KLMA 80229 translocate 2 -> H+ + 2 phosphate + 2 GDP + KLMA 80229 translocate 3  (cytoplasm)

14680. Biding of KLMA_80229-SRPC-SRC to the translocator SEC61C alternative SRCPC and SRC dissociation
   2 H2O + 2 GTP + KLMA 80229 translocate 2 -> H+ + 2 phosphate + 2 GDP + KLMA 80229 translocate 3  (cytoplasm)

14681. KLMA_80235_Post_translation_PSTB_sec_Sgt2_Get4_Get5_complex
   KLMA 80235 peptide -> KLMA 80235 translocate 1  (cytoplasm)

14682. KLMA_80235_Post_translation_PSTB_sec_Get3_complex
   ATP + H2O + KLMA 80235 translocate 1 -> H+ + ADP + phosphate + KLMA 80235 translocate 2  (cytoplasm)

14683. KLMA_80238_Post_translation_PSTA_sec_RAC_complex
   KLMA 80238 peptide -> KLMA 80238 translocate 1  (cytoplasm)

14684. KLMA_80238_Post_translation_PSTA_sec_Ssa1_Ydj1_Snl1_complex
   ATP + H2O + KLMA 80238 translocate 1 -> H+ + ADP + phosphate + KLMA 80238 translocate 2  (cytoplasm)

14685. KLMA_80238_Post_translation_PSTA_sec_SEC61SEC63C_complex
   KLMA 80238 translocate 2 -> KLMA 80238 translocate 3  (cytoplasm)

14686. KLMA_80273_Post_translation_PSTA_sec_RAC_complex
   KLMA 80273 peptide -> KLMA 80273 translocate 1  (cytoplasm)

14687. KLMA_80273_Post_translation_PSTA_sec_Ssa1_Ydj1_Snl1_complex
   ATP + H2O + KLMA 80273 translocate 1 -> H+ + ADP + phosphate + KLMA 80273 translocate 2  (cytoplasm)

14688. KLMA_80273_Post_translation_PSTA_sec_SEC61SEC63C_complex
   KLMA 80273 translocate 2 -> KLMA 80273 translocate 3  (cytoplasm)

14689. KLMA_80276 signal peptide recognition
   KLMA 80276 peptide -> KLMA 80276 translocate 1  (cytoplasm)

14690. KLMA_80276 signal peptide recognition
   KLMA 80276 translocate 1 -> KLMA 80276 translocate 2  (cytoplasm)

14691. Biding of KLMA_80276-SRPC-SRC to the translocator SEC61C SRCPC and SRC dissociation
   2 H2O + 2 GTP + KLMA 80276 translocate 2 -> H+ + 2 phosphate + 2 GDP + KLMA 80276 translocate 3  (cytoplasm)

14692. Biding of KLMA_80276-SRPC-SRC to the translocator SEC61C alternative SRCPC and SRC dissociation
   2 H2O + 2 GTP + KLMA 80276 translocate 2 -> H+ + 2 phosphate + 2 GDP + KLMA 80276 translocate 3  (cytoplasm)

14693. KLMA_80292 signal peptide recognition
   KLMA 80292 peptide -> KLMA 80292 translocate 1  (cytoplasm)

14694. KLMA_80292 signal peptide recognition
   KLMA 80292 translocate 1 -> KLMA 80292 translocate 2  (cytoplasm)

14695. Biding of KLMA_80292-SRPC-SRC to the translocator SEC61C SRCPC and SRC dissociation
   2 H2O + 2 GTP + KLMA 80292 translocate 2 -> H+ + 2 phosphate + 2 GDP + KLMA 80292 translocate 3  (cytoplasm)

14696. Biding of KLMA_80292-SRPC-SRC to the translocator SEC61C alternative SRCPC and SRC dissociation
   2 H2O + 2 GTP + KLMA 80292 translocate 2 -> H+ + 2 phosphate + 2 GDP + KLMA 80292 translocate 3  (cytoplasm)

14697. KLMA_80294 folding into c
   KLMA 80294 peptide -> KLMA 80294 folding  (cytoplasm)

14698. KLMA_80294 Misfolding
   KLMA 80294 folding -> KLMA 80294 misfolding  (cytoplasm)

14699. KLMA_80294 Misfolding
   KLMA 80294 misfolding -> KLMA 80294 subunit  (cytoplasm)

14700. r_KLMA_80294_subunit_degradation
   380 ATP + 380 H2O + KLMA 80294 subunit -> 380 H+ + 380 ADP + 380 phosphate + 15 L-glycine + 23 L-serine + 24 L-glutamate + 10 L-glutamine + 20 L-aspartate + 15 L-alanine + 7 L-asparagine + 9 L-arginine + 17 L-threonine + 3 L-cysteine + 5 L-tryptophan + 8 L-methionine + 23 L-leucine + 26 L-valine + 19 L-isoleucine + 21 L-lysine + 15 L-proline + 10 L-histidine + 12 L-phenylalanine + 12 L-tyrosine  (cytoplasm)

14701. KLMA_80299 folding into c
   KLMA 80299 peptide -> KLMA 80299 folding  (cytoplasm)

14702. KLMA_80299 Misfolding
   KLMA 80299 folding -> KLMA 80299 misfolding  (cytoplasm)

14703. KLMA_80299 Misfolding
   KLMA 80299 misfolding -> KLMA 80299 subunit  (cytoplasm)

14704. r_KLMA_80299_subunit_degradation
   1801 ATP + 1801 H2O + KLMA 80299 subunit -> 1801 H+ + 1801 ADP + 1801 phosphate + 95 L-glycine + 110 L-serine + 80 L-glutamate + 47 L-glutamine + 90 L-aspartate + 93 L-alanine + 61 L-asparagine + 61 L-arginine + 87 L-threonine + 12 L-cysteine + 16 L-tryptophan + 18 L-methionine + 142 L-leucine + 108 L-valine + 85 L-isoleucine + 85 L-lysine + 70 L-proline + 24 L-histidine + 58 L-phenylalanine + 45 L-tyrosine  (cytoplasm)

14705. KLMA_80301 folding into c
   KLMA 80301 peptide -> KLMA 80301 folding  (cytoplasm)

14706. KLMA_80301 Misfolding
   KLMA 80301 folding -> KLMA 80301 misfolding  (cytoplasm)

14707. KLMA_80301 Misfolding
   KLMA 80301 misfolding -> KLMA 80301 subunit  (cytoplasm)

14708. r_KLMA_80301_subunit_degradation
   205 ATP + 205 H2O + KLMA 80301 subunit -> 205 H+ + 205 ADP + 205 phosphate + 11 L-glycine + 11 L-serine + 13 L-glutamate + 8 L-glutamine + 9 L-aspartate + 8 L-alanine + 7 L-asparagine + 8 L-arginine + 5 L-threonine + 4 L-cysteine + L-tryptophan + 4 L-methionine + 9 L-leucine + 11 L-valine + 6 L-isoleucine + 15 L-lysine + 6 L-proline + 5 L-histidine + 12 L-phenylalanine + 6 L-tyrosine  (cytoplasm)

14709. KLMA_80302 folding into c
   KLMA 80302 peptide -> KLMA 80302 folding  (cytoplasm)

14710. KLMA_80302 Misfolding
   KLMA 80302 folding -> KLMA 80302 misfolding  (cytoplasm)

14711. KLMA_80302 Misfolding
   KLMA 80302 misfolding -> KLMA 80302 subunit  (cytoplasm)

14712. r_KLMA_80302_subunit_degradation
   882 ATP + 882 H2O + KLMA 80302 subunit -> 882 H+ + 882 ADP + 882 phosphate + 60 L-glycine + 52 L-serine + 42 L-glutamate + 26 L-glutamine + 35 L-aspartate + 65 L-alanine + 32 L-asparagine + 22 L-arginine + 32 L-threonine + 3 L-cysteine + 8 L-tryptophan + 5 L-methionine + 67 L-leucine + 44 L-valine + 35 L-isoleucine + 41 L-lysine + 38 L-proline + 17 L-histidine + 31 L-phenylalanine + 25 L-tyrosine  (cytoplasm)

14713. KLMA_80306 folding into c
   KLMA 80306 peptide -> KLMA 80306 folding  (cytoplasm)

14714. KLMA_80306 Misfolding
   KLMA 80306 folding -> KLMA 80306 misfolding  (cytoplasm)

14715. KLMA_80306 Misfolding
   KLMA 80306 misfolding -> KLMA 80306 subunit  (cytoplasm)

14716. r_KLMA_80306_subunit_degradation
   456 ATP + 456 H2O + KLMA 80306 subunit -> 456 H+ + 456 ADP + 456 phosphate + 43 L-glycine + 19 L-serine + 24 L-glutamate + 9 L-glutamine + 15 L-aspartate + 38 L-alanine + 11 L-asparagine + 6 L-arginine + 15 L-threonine + 6 L-cysteine + 5 L-tryptophan + 8 L-methionine + 23 L-leucine + 36 L-valine + 22 L-isoleucine + 30 L-lysine + 15 L-proline + 6 L-histidine + 8 L-phenylalanine + 13 L-tyrosine  (cytoplasm)

14717. KLMA_80312 folding into c
   KLMA 80312 peptide -> KLMA 80312 folding  (cytoplasm)

14718. KLMA_80312 Misfolding
   KLMA 80312 folding -> KLMA 80312 misfolding  (cytoplasm)

14719. KLMA_80312 Misfolding
   KLMA 80312 misfolding -> KLMA 80312 subunit  (cytoplasm)

14720. r_KLMA_80312_subunit_degradation
   865 ATP + 865 H2O + KLMA 80312 subunit -> 865 H+ + 865 ADP + 865 phosphate + 40 L-glycine + 39 L-serine + 67 L-glutamate + 14 L-glutamine + 40 L-aspartate + 56 L-alanine + 22 L-asparagine + 36 L-arginine + 33 L-threonine + 5 L-cysteine + 7 L-tryptophan + 15 L-methionine + 53 L-leucine + 51 L-valine + 36 L-isoleucine + 59 L-lysine + 30 L-proline + 12 L-histidine + 32 L-phenylalanine + 20 L-tyrosine  (cytoplasm)

14721. KLMA_80317 folding into c
   KLMA 80317 peptide -> KLMA 80317 folding  (cytoplasm)

14722. KLMA_80317 Misfolding
   KLMA 80317 folding -> KLMA 80317 misfolding  (cytoplasm)

14723. KLMA_80317 Misfolding
   KLMA 80317 misfolding -> KLMA 80317 subunit  (cytoplasm)

14724. r_KLMA_80317_subunit_degradation
   656 ATP + 656 H2O + KLMA 80317 subunit -> 656 H+ + 656 ADP + 656 phosphate + 35 L-glycine + 41 L-serine + 40 L-glutamate + 19 L-glutamine + 20 L-aspartate + 27 L-alanine + 28 L-asparagine + 18 L-arginine + 20 L-threonine + 5 L-cysteine + 10 L-tryptophan + 9 L-methionine + 47 L-leucine + 42 L-valine + 35 L-isoleucine + 31 L-lysine + 20 L-proline + 14 L-histidine + 24 L-phenylalanine + 21 L-tyrosine  (cytoplasm)

14725. KLMA_80318 folding into c
   KLMA 80318 peptide -> KLMA 80318 folding  (cytoplasm)

14726. KLMA_80318 Misfolding
   KLMA 80318 folding -> KLMA 80318 misfolding  (cytoplasm)

14727. KLMA_80318 Misfolding
   KLMA 80318 misfolding -> KLMA 80318 subunit  (cytoplasm)

14728. r_KLMA_80318_subunit_degradation
   741 ATP + 741 H2O + KLMA 80318 subunit -> 741 H+ + 741 ADP + 741 phosphate + 40 L-glycine + 40 L-serine + 46 L-glutamate + 18 L-glutamine + 32 L-aspartate + 39 L-alanine + 26 L-asparagine + 18 L-arginine + 31 L-threonine + 3 L-cysteine + 7 L-tryptophan + 14 L-methionine + 57 L-leucine + 35 L-valine + 34 L-isoleucine + 41 L-lysine + 34 L-proline + 10 L-histidine + 20 L-phenylalanine + 26 L-tyrosine  (cytoplasm)

14729. KLMA_80322 signal peptide recognition
   KLMA 80322 peptide -> KLMA 80322 translocate 1  (cytoplasm)

14730. KLMA_80322 signal peptide recognition
   KLMA 80322 translocate 1 -> KLMA 80322 translocate 2  (cytoplasm)

14731. Biding of KLMA_80322-SRPC-SRC to the translocator SEC61C SRCPC and SRC dissociation
   2 H2O + 2 GTP + KLMA 80322 translocate 2 -> H+ + 2 phosphate + 2 GDP + KLMA 80322 translocate 3  (cytoplasm)

14732. Biding of KLMA_80322-SRPC-SRC to the translocator SEC61C alternative SRCPC and SRC dissociation
   2 H2O + 2 GTP + KLMA 80322 translocate 2 -> H+ + 2 phosphate + 2 GDP + KLMA 80322 translocate 3  (cytoplasm)

14733. KLMA_80332 folding into c
   KLMA 80332 peptide -> KLMA 80332 folding  (cytoplasm)

14734. KLMA_80332 Misfolding
   KLMA 80332 folding -> KLMA 80332 misfolding  (cytoplasm)

14735. KLMA_80332 Misfolding
   KLMA 80332 misfolding -> KLMA 80332 subunit  (cytoplasm)

14736. r_KLMA_80332_subunit_degradation
   336 ATP + 336 H2O + KLMA 80332 subunit -> 336 H+ + 336 ADP + 336 phosphate + 7 L-glycine + 15 L-serine + 28 L-glutamate + 7 L-glutamine + 15 L-aspartate + 10 L-alanine + 13 L-asparagine + 13 L-arginine + 14 L-threonine + L-cysteine + L-tryptophan + 5 L-methionine + 22 L-leucine + 16 L-valine + 26 L-isoleucine + 24 L-lysine + 14 L-proline + 5 L-histidine + 14 L-phenylalanine + 10 L-tyrosine  (cytoplasm)

14737. KLMA_80334 folding into c
   KLMA 80334 peptide -> KLMA 80334 folding  (cytoplasm)

14738. KLMA_80334 Misfolding
   KLMA 80334 folding -> KLMA 80334 misfolding  (cytoplasm)

14739. KLMA_80334 Misfolding
   KLMA 80334 misfolding -> KLMA 80334 subunit  (cytoplasm)

14740. r_KLMA_80334_subunit_degradation
   197 ATP + 197 H2O + KLMA 80334 subunit -> 197 H+ + 197 ADP + 197 phosphate + 20 L-glycine + 7 L-serine + 16 L-glutamate + 2 L-glutamine + 9 L-aspartate + 6 L-alanine + 5 L-asparagine + 6 L-arginine + 9 L-threonine + 5 L-cysteine + 2 L-tryptophan + 7 L-methionine + 11 L-leucine + 8 L-valine + 11 L-isoleucine + 11 L-lysine + 5 L-proline + 3 L-histidine + 3 L-phenylalanine + 7 L-tyrosine  (cytoplasm)

14741. KLMA_80337_Post_translation_PSTB_sec_Sgt2_Get4_Get5_complex
   KLMA 80337 peptide -> KLMA 80337 translocate 1  (cytoplasm)

14742. KLMA_80337_Post_translation_PSTB_sec_Get3_complex
   ATP + H2O + KLMA 80337 translocate 1 -> H+ + ADP + phosphate + KLMA 80337 translocate 2  (cytoplasm)

14743. KLMA_80339 folding into c
   KLMA 80339 peptide -> KLMA 80339 folding  (cytoplasm)

14744. KLMA_80339 Misfolding
   KLMA 80339 folding -> KLMA 80339 misfolding  (cytoplasm)

14745. KLMA_80339 Misfolding
   KLMA 80339 misfolding -> KLMA 80339 subunit  (cytoplasm)

14746. r_KLMA_80339_subunit_degradation
   475 ATP + 475 H2O + KLMA 80339 subunit -> 475 H+ + 475 ADP + 475 phosphate + 36 L-glycine + 22 L-serine + 30 L-glutamate + 9 L-glutamine + 17 L-aspartate + 29 L-alanine + 11 L-asparagine + 12 L-arginine + 13 L-threonine + 11 L-cysteine + 4 L-tryptophan + 7 L-methionine + 29 L-leucine + 30 L-valine + 21 L-isoleucine + 29 L-lysine + 19 L-proline + 10 L-histidine + 15 L-phenylalanine + 13 L-tyrosine  (cytoplasm)

14747. KLMA_80344 folding into c
   KLMA 80344 peptide -> KLMA 80344 folding  (cytoplasm)

14748. KLMA_80344 Misfolding
   KLMA 80344 folding -> KLMA 80344 misfolding  (cytoplasm)

14749. KLMA_80344 Misfolding
   KLMA 80344 misfolding -> KLMA 80344 subunit  (cytoplasm)

14750. r_KLMA_80344_subunit_degradation
   659 ATP + 659 H2O + KLMA 80344 subunit -> 659 H+ + 659 ADP + 659 phosphate + 30 L-glycine + 31 L-serine + 35 L-glutamate + 27 L-glutamine + 30 L-aspartate + 35 L-alanine + 17 L-asparagine + 19 L-arginine + 31 L-threonine + 7 L-cysteine + 2 L-tryptophan + 16 L-methionine + 41 L-leucine + 32 L-valine + 37 L-isoleucine + 37 L-lysine + 28 L-proline + 15 L-histidine + 18 L-phenylalanine + 20 L-tyrosine  (cytoplasm)

14751. KLMA_80348 folding into c
   KLMA 80348 peptide -> KLMA 80348 folding  (cytoplasm)

14752. KLMA_80348 Misfolding
   KLMA 80348 folding -> KLMA 80348 misfolding  (cytoplasm)

14753. KLMA_80348 Misfolding
   KLMA 80348 misfolding -> KLMA 80348 subunit  (cytoplasm)

14754. r_KLMA_80348_subunit_degradation
   998 ATP + 998 H2O + KLMA 80348 subunit -> 998 H+ + 998 ADP + 998 phosphate + 39 L-glycine + 46 L-serine + 56 L-glutamate + 36 L-glutamine + 46 L-aspartate + 65 L-alanine + 36 L-asparagine + 34 L-arginine + 37 L-threonine + 3 L-cysteine + 10 L-tryptophan + 10 L-methionine + 68 L-leucine + 67 L-valine + 39 L-isoleucine + 60 L-lysine + 42 L-proline + 11 L-histidine + 37 L-phenylalanine + 27 L-tyrosine  (cytoplasm)

14755. KLMA_80361 folding into c
   KLMA 80361 peptide -> KLMA 80361 folding  (cytoplasm)

14756. KLMA_80361 Misfolding
   KLMA 80361 folding -> KLMA 80361 misfolding  (cytoplasm)

14757. KLMA_80361 Misfolding
   KLMA 80361 misfolding -> KLMA 80361 subunit  (cytoplasm)

14758. r_KLMA_80361_subunit_degradation
   418 ATP + 418 H2O + KLMA 80361 subunit -> 418 H+ + 418 ADP + 418 phosphate + 17 L-glycine + 22 L-serine + 18 L-glutamate + 11 L-glutamine + 22 L-aspartate + 31 L-alanine + 17 L-asparagine + 15 L-arginine + 20 L-threonine + 6 L-cysteine + 9 L-methionine + 33 L-leucine + 21 L-valine + 30 L-isoleucine + 15 L-lysine + 10 L-proline + 12 L-histidine + 7 L-phenylalanine + 7 L-tyrosine  (cytoplasm)

14759. KLMA_80367 folding into c
   KLMA 80367 peptide -> KLMA 80367 folding  (cytoplasm)

14760. KLMA_80367 Misfolding
   KLMA 80367 folding -> KLMA 80367 misfolding  (cytoplasm)

14761. KLMA_80367 Misfolding
   KLMA 80367 misfolding -> KLMA 80367 subunit  (cytoplasm)

14762. r_KLMA_80367_subunit_degradation
   845 ATP + 845 H2O + KLMA 80367 subunit -> 845 H+ + 845 ADP + 845 phosphate + 55 L-glycine + 42 L-serine + 54 L-glutamate + 18 L-glutamine + 45 L-aspartate + 65 L-alanine + 32 L-asparagine + 29 L-arginine + 49 L-threonine + 2 L-cysteine + L-tryptophan + 7 L-methionine + 47 L-leucine + 44 L-valine + 38 L-isoleucine + 50 L-lysine + 28 L-proline + 5 L-histidine + 28 L-phenylalanine + 12 L-tyrosine  (cytoplasm)

14763. KLMA_80369 folding into c
   KLMA 80369 peptide -> KLMA 80369 folding  (cytoplasm)

14764. KLMA_80369 Misfolding
   KLMA 80369 folding -> KLMA 80369 misfolding  (cytoplasm)

14765. KLMA_80369 Misfolding
   KLMA 80369 misfolding -> KLMA 80369 subunit  (cytoplasm)

14766. r_KLMA_80369_subunit_degradation
   1394 ATP + 1394 H2O + KLMA 80369 subunit -> 1394 H+ + 1394 ADP + 1394 phosphate + 54 L-glycine + 61 L-serine + 85 L-glutamate + 20 L-glutamine + 75 L-aspartate + 57 L-alanine + 45 L-asparagine + 46 L-arginine + 63 L-threonine + 11 L-cysteine + 22 L-tryptophan + 17 L-methionine + 97 L-leucine + 83 L-valine + 71 L-isoleucine + 95 L-lysine + 52 L-proline + 21 L-histidine + 50 L-phenylalanine + 49 L-tyrosine  (cytoplasm)

14767. KLMA_80379 signal peptide recognition
   KLMA 80379 peptide -> KLMA 80379 translocate 1  (cytoplasm)

14768. KLMA_80379 signal peptide recognition
   KLMA 80379 translocate 1 -> KLMA 80379 translocate 2  (cytoplasm)

14769. Biding of KLMA_80379-SRPC-SRC to the translocator SEC61C SRCPC and SRC dissociation
   2 H2O + 2 GTP + KLMA 80379 translocate 2 -> H+ + 2 phosphate + 2 GDP + KLMA 80379 translocate 3  (cytoplasm)